B_wexlerae (DriesClose/Validation-PaRMMoSaHN): pyruvate fermentation to hexanol (engineered)
Organism: an organism or community that the file does not name
16 reactions and 3 genes.

- H+ + NADH + Crotonyl-CoA → NAD + Butyryl-CoA in the cytosol. Butanoyl-CoA:(acceptor) 2,3-oxidoreductase (EC 1.3.1.44), encoded by KMAKEL_01520.
- NAD + (S)-3-Hydroxyhexadecanoyl-CoA ⇌ H+ + NADH + 3-Oxopalmitoyl-CoA in the cytosol. (S)-3-Hydroxyhexadecanoyl-CoA:NAD+ oxidoreductase (EC 1.1.1.211), encoded by KMAKEL_15475.
- NAD + (S)-3-Hydroxydodecanoyl-CoA ⇌ H+ + NADH + 3-Oxododecanoyl-CoA in the cytosol. (S)-3-Hydroxydodecanoyl-CoA:NAD+ oxidoreductase (EC 1.1.1.211), encoded by KMAKEL_15475.
- NAD + (S)-Hydroxydecanoyl-CoA ⇌ H+ + NADH + 3-Oxodecanoyl-CoA in the cytosol. (S)-Hydroxydecanoyl-CoA:NAD+ oxidoreductase (EC 1.1.1.211), encoded by KMAKEL_15475.
- NAD + (S)-Hydroxyoctanoyl-CoA ⇌ H+ + NADH + 3-Oxooctanoyl-CoA in the cytosol. (S)-Hydroxyoctanoyl-CoA:NAD+ oxidoreductase (EC 1.1.1.211), encoded by KMAKEL_15475.
- NAD + (S)-Hydroxyhexanoyl-CoA ⇌ H+ + NADH + 3-Oxohexanoyl-CoA in the cytosol. (S)-Hydroxyhexanoyl-CoA:NAD+ oxidoreductase (EC 1.1.1.211), encoded by KMAKEL_15475.
- NAD + (S)-3-Hydroxyacyl-CoA ⇌ H+ + NADH + 3-Oxoacyl-CoA in the cytosol. (3S)-3-Hydroxyacyl-CoA:NAD+ oxidoreductase (EC 1.1.1.211), encoded by KMAKEL_15475.
- H+ + NADH + 3-Oxotetradecanoyl-CoA → NAD + (S)-3-Hydroxytetradecanoyl-CoA in the cytosol. (S)-3-Hydroxytetradecanoyl-CoA:NAD+ oxidoreductase (EC 1.1.1.211), encoded by KMAKEL_15475.
- NAD + 3-Hydroxy-OPC8-CoA ⇌ H+ + NADH + 3-Oxo-OPC8-CoA in the cytosol. rxn07680 (EC 1.1.1.211), encoded by KMAKEL_15475.
- NAD + 3-Hydroxy-OPC6-CoA ⇌ H+ + NADH + 3-Oxo-OPC6-CoA in the cytosol. rxn07684 (EC 1.1.1.211), encoded by KMAKEL_15475.
- NAD + 3-Hydroxy-OPC4-CoA ⇌ H+ + NADH + 3-Oxo-OPC4-CoA in the cytosol. rxn07688 (EC 1.1.1.211), encoded by KMAKEL_15475.
- H+ + NADH + (2E)-Hexenoyl-CoA → NAD + Hexanoyl-CoA in the cytosol. trans-2-hexenoyl-CoA  reductase (NAD+) (EC 1.3.1.44), encoded by KMAKEL_01520.
- H+ + NADH + 4-methylpent-2-enoyl-CoA → NAD + 4-methylpentanoyl-CoA in the cytosol. trans-2-enoyl-CoA reductase (NAD+) (EC 1.3.1.44), encoded by KMAKEL_01520.
- H+ + CO2 + Acetyl-CoA + 2 Reducedferredoxin ⇌ Pyruvate + CoA + 2 Oxidizedferredoxin in the cytosol. pyruvate ferredoxin oxidoreductase (EC 1.2.7.1, 1.2.7.2), no gene assigned.
- 2 H+ + Pyruvate + FMN + CoA → CO2 + Acetyl-CoA + FMNH2 in the cytosol. PDH2 (EC 1.2.7.1, 1.2.7.2), no gene assigned.
- CoA + 2-Oxobutyrate + 2 Oxidizedferredoxin → H+ + CO2 + Propionyl-CoA + 2 Reducedferredoxin in the cytosol. 2-oxobutanoate:ferredoxin 2-oxidoreductase (CoA-propionylating) (EC 1.2.7.1, 1.2.7.2), encoded by KMAKEL_18900.